One subsystem of 1496.2543.PATRIC.KEGGprot.bhi (csbl/cdifficile_diet_interactions), a genome-scale metabolic model of an organism or community that the file does not name: 13 reactions and 7 genes.
The model file names no subsystems; reactions are grouped by the subsystem or pathway that their identifiers have in BiGG, VMH, KEGG or MetaCyc, so a group may be only a fragment of its pathway.
Identifiers like cdc:CD196_0864 are KEGG genes, often of other species, which seem to stand in for this genome's matching genes.

1. Isopropylmalate Isomerase, EC 4.2.1.33
   3-Isopropylmalate ⇌ 2-Isopropylmaleate + H2O  (cytosol)
   Genes: cdc:CD196_0864 or cdf:CD630_09900

2. Isopropylmalate Isomerase, EC 4.2.1.33
   2-Isopropylmalate ⇌ H2O + 2-Isopropylmaleate  (cytosol)
   Genes: cdc:CD196_0864 or cdf:CD630_09900

3. (R)-2-Methylmalate Hydro-Lyase, EC 4.2.1.35
   D-Citramalate ⇌ H2O + Citraconate  (cytosol)
   Genes: cdc:CD196_0864 or cdf:CD630_09900

4. 2-methylmaleate hydratase
   Citraconate + H2O ⇌ D-erythro-3-Methylmalate  (cytosol)
   Genes: cdc:CD196_0864 or cdf:CD630_09900

5. (2R,3S)-3-methylmalate:NAD+ oxidoreductase, EC 1.1.1.85
   NAD + D-erythro-3-Methylmalate → NADH + CO2 + 2-Oxobutyrate  (cytosol)
   Genes: cdc:CD196_0865

6. Acetolactate Synthase, EC 2.2.1.6
   Pyruvate + H+ + 2-Oxobutyrate ⇌ CO2 + 2-Aceto-2-hydroxybutanoate  (cytosol)
   Genes: cdc:CD196_1437

7. (S)-2-Aceto-2-hydroxybutanoate:NADP+ oxidoreductase (isomerizing), EC 1.1.1.86, 5.4.99.3
   2-Aceto-2-hydroxybutanoate ⇌ (R)-3-Hydroxy-3-methyl-2-oxopentanoate  (cytosol)
   Genes: cdc:CD196_1436

8. (R)-2,3-Dihydroxy-3-methylpentanoate:NADP+ oxidoreductase, EC 1.1.1.86
   NADP + 2,3-Dihydroxy-3-methylvalerate ⇌ NADPH + H+ + (R)-3-Hydroxy-3-methyl-2-oxopentanoate  (cytosol)
   Genes: cdc:CD196_1436

9. 2-Isopropylmalate Synthase, EC 2.3.3.13, 4.1.3.12
   H2O + Acetyl-CoA + 3-Methyl-2-oxobutanoate → CoA + H+ + 2-Isopropylmalate  (cytosol)
   Genes: cdc:CD196_0862

10. (2R,3S)-3-isopropylmalate:NAD+ oxidoreductase, EC 1.1.1.85
   NAD + 3-Isopropylmalate ⇌ 2-isopropyl-3-oxosuccinate + NADH + H+  (cytosol)
   Genes: cdc:CD196_0865

11. Dihydroxy-Acid Dehydratase, EC 4.2.1.9
   2,3-Dihydroxy-3-methylvalerate → H2O + 3MOP  (cytosol)
   Genes: cdc:CD196_1884

12. (S)-2-Acetolactate methylmutase, EC 1.1.1.86, 5.4.99.3
   (2S)-2-hydroxy-2-methyl-3-oxobutanoate ⇌ 2-Oxo-3-hydroxyisovalerate  (cytosol)
   Genes: cdc:CD196_1436

13. (R)-2,3-Dihydroxy-3-methylbutanoate:NADP+ oxidoreductase, EC 1.1.1.86
   NADP + 2,3-Dihydroxy-isovalerate ⇌ NADPH + H+ + 2-Oxo-3-hydroxyisovalerate  (cytosol)
   Genes: cdc:CD196_1436

Genes: cdc:CD196_0864, cdf:CD630_09900, cdc:CD196_1437, cdc:CD196_0862, cdc:CD196_0865, cdc:CD196_1884, cdc:CD196_1436

Subsystem: Valine, leucine and isoleucine biosynthesis